EMBL GEMs Eggerthella lenta DSM 2243: Cell Envelope Biosynthesis
Organism: Eggerthella lenta DSM 2243
102 reactions and 47 genes.
The model file names no subsystems; reactions are grouped by the subsystem or pathway that their identifiers have in BiGG, VMH, KEGG or MetaCyc, so a group may be only a fragment of its pathway.

reaction | equation | compartment | EC | gene rule | PMID
3-oxoacyl-[acyl-carrier-protein] reductase (n-C4:0) | Acetoacetyl-ACP + H+ + NADPH <-> (3R)-3-Hydroxyacyl-[acyl-carrier protein] + NADP+ | cytosol | 1.1.1.100 | fabG [WP_009304148_1] or LUA64_RS11120 [WP_009306474_1] or LUA64_RS11265 [WP_009306502_1] or WP_015760525.1 or WP_081434191.1 | -
3-hydroxyacyl-[acyl-carrier-protein] dehydratase (n-C4:0) | (3R)-3-Hydroxyacyl-[acyl-carrier protein] -> But-2-enoyl-[acyl-carrier protein] + H2O | cytosol | 4.2.1.58 | fabZ [WP_009304150_1] | -
Enoyl-[acyl-carrier-protein] reductase (NADH) (n-C4:0) | But-2-enoyl-[acyl-carrier protein] + H+ + NADH -> Butyryl-ACP (n-C4:0ACP) + NAD+ | cytosol | 2.3.1.- | LUA64_RS09595 [WP_009608782_1] | -
3-oxoacyl-[acyl-carrier-protein] synthase (n-C6:0) | Butyryl-ACP (n-C4:0ACP) + H+ + Malonyl-[acyl-carrier protein] -> 3-Oxohexanoyl-[acyl-carrier protein] + Acyl carrier protein + CO2 | cytosol | 2.3.1.86 | fabF [WP_009304149_1] or LUA64_RS13325 [WP_009609095_1] | -
3-oxoacyl-[acyl-carrier-protein] reductase (n-C6:0) | 3-Oxohexanoyl-[acyl-carrier protein] + H+ + NADPH <-> (R)-3-Hydroxyhexanoyl-[acyl-carrier protein] + NADP+ | cytosol | 2.3.1.86 | fabG [WP_009304148_1] or LUA64_RS11120 [WP_009306474_1] or LUA64_RS11265 [WP_009306502_1] or WP_015760525.1 or WP_081434191.1 | -
3-hydroxyacyl-[acyl-carrier-protein] dehydratase (n-C6:0) | (R)-3-Hydroxyhexanoyl-[acyl-carrier protein] -> H2O + Trans-Hex-2-enoyl-[acyl-carrier protein] | cytosol | 4.2.1.59 | fabZ [WP_009304150_1] | -
Enoyl-[acyl-carrier-protein] reductase (NADH) (n-C6:0) | H+ + NADH + Trans-Hex-2-enoyl-[acyl-carrier protein] -> Hexanoyl-ACP (n-C6:0ACP) + NAD+ | cytosol | 2.3.1.- | LUA64_RS09595 [WP_009608782_1] | -
3-oxoacyl-[acyl-carrier-protein] synthase (n-C8:0) | H+ + Hexanoyl-ACP (n-C6:0ACP) + Malonyl-[acyl-carrier protein] -> 3-Oxooctanoyl-[acyl-carrier protein] + Acyl carrier protein + CO2 | cytosol | 2.3.1.86 | fabF [WP_009304149_1] or LUA64_RS13325 [WP_009609095_1] | -
3-oxoacyl-[acyl-carrier-protein] reductase (n-C8:0) | 3-Oxooctanoyl-[acyl-carrier protein] + H+ + NADPH <-> (R)-3-Hydroxyoctanoyl-[acyl-carrier protein] + NADP+ | cytosol | 2.3.1.86 | fabG [WP_009304148_1] or LUA64_RS11120 [WP_009306474_1] or LUA64_RS11265 [WP_009306502_1] or WP_015760525.1 or WP_081434191.1 | -
3-hydroxyacyl-[acyl-carrier-protein] dehydratase (n-C8:0) | (R)-3-Hydroxyoctanoyl-[acyl-carrier protein] -> H2O + Trans-Oct-2-enoyl-[acyl-carrier protein] | cytosol | 4.2.1.59 | fabZ [WP_009304150_1] | -
Enoyl-[acyl-carrier-protein] reductase (NADH) (n-C8:0) | H+ + NADH + Trans-Oct-2-enoyl-[acyl-carrier protein] -> NAD+ + Octanoyl-ACP (n-C8:0ACP) | cytosol | 2.3.1.- | LUA64_RS09595 [WP_009608782_1] | -
3-oxoacyl-[acyl-carrier-protein] synthase (n-C10:0) | H+ + Malonyl-[acyl-carrier protein] + Octanoyl-ACP (n-C8:0ACP) -> 3-Oxodecanoyl-[acyl-carrier protein] + Acyl carrier protein + CO2 | cytosol | 2.3.1.86 | fabF [WP_009304149_1] or LUA64_RS13325 [WP_009609095_1] | -
3-oxoacyl-[acyl-carrier-protein] reductase (n-C10:0) | 3-Oxodecanoyl-[acyl-carrier protein] + H+ + NADPH <-> (R)-3-Hydroxydecanoyl-[acyl-carrier protein] + NADP+ | cytosol | 2.3.1.86 | fabG [WP_009304148_1] or LUA64_RS11120 [WP_009306474_1] or LUA64_RS11265 [WP_009306502_1] or WP_015760525.1 or WP_081434191.1 | -
3-hydroxyacyl-[acyl-carrier-protein] dehydratase (n-C10:0) | (R)-3-Hydroxydecanoyl-[acyl-carrier protein] -> H2O + Trans-Dec-2-enoyl-[acyl-carrier protein] | cytosol | 4.2.1.59 | fabZ [WP_009304150_1] | -
Enoyl-[acyl-carrier-protein] reductase (NADH) (n-C10:0) | H+ + NADH + Trans-Dec-2-enoyl-[acyl-carrier protein] -> Decanoyl-ACP (n-C10:0ACP) + NAD+ | cytosol | 2.3.1.- | LUA64_RS09595 [WP_009608782_1] | -
3-oxoacyl-[acyl-carrier-protein] synthase (n-C12:0) | Decanoyl-ACP (n-C10:0ACP) + H+ + Malonyl-[acyl-carrier protein] -> 3-Oxododecanoyl-[acyl-carrier protein] + Acyl carrier protein + CO2 | cytosol | 2.3.1.86 | fabF [WP_009304149_1] or LUA64_RS13325 [WP_009609095_1] | -
3-oxoacyl-[acyl-carrier-protein] reductase (n-C12:0) | 3-Oxododecanoyl-[acyl-carrier protein] + H+ + NADPH <-> (R)-3-Hydroxydodecanoyl-[acyl-carrier protein] + NADP+ | cytosol | 2.3.1.86 | fabG [WP_009304148_1] or LUA64_RS11120 [WP_009306474_1] or LUA64_RS11265 [WP_009306502_1] or WP_015760525.1 or WP_081434191.1 | -
3-hydroxyacyl-[acyl-carrier-protein] dehydratase (n-C12:0) | (R)-3-Hydroxydodecanoyl-[acyl-carrier protein] -> H2O + Trans-Dodec-2-enoyl-[acyl-carrier protein] | cytosol | 4.2.1.59 | fabZ [WP_009304150_1] | -
Enoyl-[acyl-carrier-protein] reductase (NADH) (n-C12:0) | H+ + NADH + Trans-Dodec-2-enoyl-[acyl-carrier protein] -> Dodecanoyl-ACP (n-C12:0ACP) + NAD+ | cytosol | 2.3.1.- | LUA64_RS09595 [WP_009608782_1] | -
3-oxoacyl-[acyl-carrier-protein] synthase (n-C14:0) | Dodecanoyl-ACP (n-C12:0ACP) + H+ + Malonyl-[acyl-carrier protein] -> 3-Oxotetradecanoyl-[acyl-carrier protein] + Acyl carrier protein + CO2 | cytosol | 2.3.1.86 | fabF [WP_009304149_1] or LUA64_RS13325 [WP_009609095_1] | -
3-oxoacyl-[acyl-carrier-protein] reductase (n-C14:0) | 3-Oxotetradecanoyl-[acyl-carrier protein] + H+ + NADPH <-> (R)-3-Hydroxytetradecanoyl-[acyl-carrier protein] + NADP+ | cytosol | 2.3.1.86 | fabG [WP_009304148_1] or LUA64_RS11120 [WP_009306474_1] or LUA64_RS11265 [WP_009306502_1] or WP_015760525.1 or WP_081434191.1 | -
3-hydroxyacyl-[acyl-carrier-protein] dehydratase (n-C14:0) | (R)-3-Hydroxytetradecanoyl-[acyl-carrier protein] -> H2O + Trans-Tetradec-2-enoyl-[acyl-carrier protein] | cytosol | 4.2.1.59 | fabZ [WP_009304150_1] | -
Enoyl-[acyl-carrier-protein] reductase (NADH) (n-C14:0) | H+ + NADH + Trans-Tetradec-2-enoyl-[acyl-carrier protein] -> Myristoyl-ACP (n-C14:0ACP) + NAD+ | cytosol | 2.3.1.- | LUA64_RS09595 [WP_009608782_1] | -
3-oxoacyl-[acyl-carrier-protein] synthase (n-C16:0) | H+ + Malonyl-[acyl-carrier protein] + Myristoyl-ACP (n-C14:0ACP) -> 3-Oxohexadecanoyl-[acyl-carrier protein] + Acyl carrier protein + CO2 | cytosol | 2.3.1.86 | fabF [WP_009304149_1] or LUA64_RS13325 [WP_009609095_1] | -
3-oxoacyl-[acyl-carrier-protein] reductase (n-C16:0) | 3-Oxohexadecanoyl-[acyl-carrier protein] + H+ + NADPH <-> R-3-hydroxypalmitoyl-[acyl-carrier protein] + NADP+ | cytosol | 2.3.1.86 | fabG [WP_009304148_1] or LUA64_RS11120 [WP_009306474_1] or LUA64_RS11265 [WP_009306502_1] or WP_015760525.1 or WP_081434191.1 | -
3-hydroxyacyl-[acyl-carrier-protein] dehydratase (n-C16:0) | R-3-hydroxypalmitoyl-[acyl-carrier protein] -> H2O + Trans-Hexadec-2-enoyl-[acyl-carrier protein] | cytosol | 4.2.1.59 | fabZ [WP_009304150_1] | -
Enoyl-[acyl-carrier-protein] reductase (NADH) (n-C16:0) | H+ + NADH + Trans-Hexadec-2-enoyl-[acyl-carrier protein] -> NAD+ + Palmitoyl-ACP (n-C16:0ACP) | cytosol | 1.3.1.9 | LUA64_RS09595 [WP_009608782_1] | -
3-oxoacyl-[acyl-carrier-protein] synthase (n-C18:0) | H+ + Malonyl-[acyl-carrier protein] + Palmitoyl-ACP (n-C16:0ACP) -> 3-Oxooctadecanoyl-[acyl-carrier protein] + Acyl carrier protein + CO2 | cytosol | 2.3.1.41 | fabF [WP_009304149_1] or LUA64_RS13325 [WP_009609095_1] | -
3-oxoacyl-[acyl-carrier-protein] reductase (n-C18:0) | 3-Oxooctadecanoyl-[acyl-carrier protein] + H+ + NADPH <-> (R)-3-Hydroxyoctadecanoyl-[acyl-carrier protein] + NADP+ | cytosol | 1.1.1.100 | fabG [WP_009304148_1] or LUA64_RS11120 [WP_009306474_1] or LUA64_RS11265 [WP_009306502_1] or WP_015760525.1 or WP_081434191.1 | -
3-hydroxyacyl-[acyl-carrier-protein] dehydratase (n-C18:0) | (R)-3-Hydroxyoctadecanoyl-[acyl-carrier protein] -> H2O + Trans-octadec-2-enoyl-[acyl-carrier protein] | cytosol | 4.2.1.61 | fabZ [WP_009304150_1] | -
Enoyl-[acyl-carrier-protein] reductase (NADH) (n-C18:0) | H+ + NADH + Trans-octadec-2-enoyl-[acyl-carrier protein] -> NAD+ + Octadecanoyl-ACP (n-C18:0ACP) | cytosol | 1.3.1.9 | LUA64_RS09595 [WP_009608782_1] | -
Acyl-[acyl-carrier-protein] synthetase (n-C14:0) | Acyl carrier protein + ATP + Tetradecanoate (n-C14:0) -> AMP + Myristoyl-ACP (n-C14:0ACP) + Diphosphate | cytosol | 6.2.1.20 | WP_009306847.1 | -
Acyl-[acyl-carrier-protein] synthetase  (n-C16:0) | Acyl carrier protein + ATP + Hexadecanoate (n-C16:0) -> AMP + Palmitoyl-ACP (n-C16:0ACP) + Diphosphate | cytosol | 6.2.1.20 | WP_009306847.1 | -
Acyl-[acyl-carrier-protein] synthetase  (n-C16:1) | Acyl carrier protein + ATP + Hexadecenoate (n-C16:1) -> AMP + Cis-hexadec-9-enoyl-[acyl-carrier protein] (n-C16:1) + Diphosphate | cytosol | - | WP_009306847.1 | -
3-oxoacyl-[acyl-carrier-protein] synthase (n-C18:1) | H+ + Cis-hexadec-9-enoyl-[acyl-carrier protein] (n-C16:1) + Malonyl-[acyl-carrier protein] -> 3-oxo-cis-vacc-11-enoyl-[acyl-carrier protein] + Acyl carrier protein + CO2 | cytosol | 2.3.1.179 | fabF [WP_009304149_1] or LUA64_RS13325 [WP_009609095_1] | -
3-oxoacyl-[acyl-carrier-protein] reductase (n-C18:1) | 3-oxo-cis-vacc-11-enoyl-[acyl-carrier protein] + H+ + NADPH -> (R)-3-hydroxy-cis-vacc-11-enoyl-[acyl-carrier protein] + NADP+ | cytosol | 1.1.1.100 | fabG [WP_009304148_1] or LUA64_RS11120 [WP_009306474_1] or LUA64_RS11265 [WP_009306502_1] or WP_015760525.1 or WP_081434191.1 | -
3-hydroxyacyl-[acyl-carrier-protein] dehydratase (n-C18:1) | (R)-3-hydroxy-cis-vacc-11-enoyl-[acyl-carrier protein] -> H2O + Trans-3-cis-11-vacceoyl-[acyl-carrier protein] | cytosol | 4.2.1.61 | fabZ [WP_009304150_1] | -
Enoyl-[acyl-carrier-protein] reductase (NADH) (n-C18:1) | H+ + NADH + Trans-3-cis-11-vacceoyl-[acyl-carrier protein] -> NAD+ + Cis-octadec-11-enoyl-[acyl-carrier protein] (n-C18:1) | cytosol | 1.3.1.9 | LUA64_RS09595 [WP_009608782_1] | -
Acyl-[acyl-carrier-protein] synthetase  (n-C18:1) | Acyl carrier protein + ATP + Octadecenoate (n-C18:1) -> AMP + Cis-octadec-11-enoyl-[acyl-carrier protein] (n-C18:1) + Diphosphate | cytosol | - | WP_009306847.1 | -
Acyl-[acyl-carrier-protein] synthetase  (n-C18:0) | Acyl carrier protein + ATP + Octadecanoate (n-C18:0) -> AMP + Octadecanoyl-ACP (n-C18:0ACP) + Diphosphate | cytosol | 6.2.1.20 | WP_009306847.1 | -
Acyl-[acyl-carrier-protein] synthetase  (n-C12:0) | Acyl carrier protein + ATP + Dodecanoate (n-C12:0) -> AMP + Dodecanoyl-ACP (n-C12:0ACP) + Diphosphate | cytosol | 6.2.1. | WP_009306847.1 | -
Acyl-[acyl-carrier-protein] synthetase  (n-C10:0) | Acyl carrier protein + ATP + Decanoate (n-C10:0) -> AMP + Decanoyl-ACP (n-C10:0ACP) + Diphosphate | cytosol | 6.2.1.20 | WP_009306847.1 | -
Acyl-[acyl-carrier-protein] synthetase  (n-C8:0) | Acyl carrier protein + ATP + Octanoate (n-C8:0) -> AMP + Octanoyl-ACP (n-C8:0ACP) + Diphosphate | cytosol | 6.2.1. | WP_009306847.1 | -
Trans-2-decenoyl-ACP isomerase | Trans-Dec-2-enoyl-[acyl-carrier protein] <-> Cis-dec-3-enoyl-[acyl-carrier protein] (n-C10:1) | cytosol | - | - | -
3-oxoacyl-[acyl-carrier-protein] synthase (n-C12:1) | Cis-dec-3-enoyl-[acyl-carrier protein] (n-C10:1) + H+ + Malonyl-[acyl-carrier protein] -> 3-oxo-cis-dodec-5-enoyl-[acyl-carrier protein] + Acyl carrier protein + CO2 | cytosol | 2.3.1.41 | fabF [WP_009304149_1] or LUA64_RS13325 [WP_009609095_1] | -
3-oxoacyl-[acyl-carrier-protein] reductase (n-C12:1) | 3-oxo-cis-dodec-5-enoyl-[acyl-carrier protein] + H+ + NADPH -> (R)-3-hydroxy-cis-dodec-5-enoyl-[acyl-carrier protein] + NADP+ | cytosol | 1.1.1.100 | fabG [WP_009304148_1] or LUA64_RS11120 [WP_009306474_1] or LUA64_RS11265 [WP_009306502_1] or WP_015760525.1 or WP_081434191.1 | -
3-hydroxyacyl-[acyl-carrier-protein] dehydratase (n-C12:1) | (R)-3-hydroxy-cis-dodec-5-enoyl-[acyl-carrier protein] -> H2O + Trans-3-cis-5-dodecenoyl-[acyl-carrier protein] | cytosol | 4.2.1.61 | fabZ [WP_009304150_1] | -
Enoyl-[acyl-carrier-protein] reductase (NADH) (n-C12:1) | H+ + NADH + Trans-3-cis-5-dodecenoyl-[acyl-carrier protein] -> Cis-dodec-5-enoyl-[acyl-carrier protein] (n-C12:1) + NAD+ | cytosol | 1.3.1.9 | LUA64_RS09595 [WP_009608782_1] | -
3-oxoacyl-[acyl-carrier-protein] synthase (n-C14:1) | Cis-dodec-5-enoyl-[acyl-carrier protein] (n-C12:1) + H+ + Malonyl-[acyl-carrier protein] -> 3-oxo-cis-myristol-7-eoyl-[acyl-carrier protein] + Acyl carrier protein + CO2 | cytosol | 2.3.1.41 | fabF [WP_009304149_1] or LUA64_RS13325 [WP_009609095_1] | -
3-oxoacyl-[acyl-carrier-protein] reductase (n-C14:1) | 3-oxo-cis-myristol-7-eoyl-[acyl-carrier protein] + H+ + NADPH -> (R)-3-hydroxy-cis-myristol-7-eoyl-[acyl-carrier protein] + NADP+ | cytosol | 1.1.1.100 | fabG [WP_009304148_1] or LUA64_RS11120 [WP_009306474_1] or LUA64_RS11265 [WP_009306502_1] or WP_015760525.1 or WP_081434191.1 | -
3-hydroxyacyl-[acyl-carrier-protein] dehydratase (n-C14:1) | (R)-3-hydroxy-cis-myristol-7-eoyl-[acyl-carrier protein] -> H2O + Trans-3-cis-7-myristoleoyl-[acyl-carrier protein] | cytosol | 4.2.1.61 | fabZ [WP_009304150_1] | -
Enoyl-[acyl-carrier-protein] reductase (NADH) (n-C14:1) | H+ + NADH + Trans-3-cis-7-myristoleoyl-[acyl-carrier protein] -> NAD+ + Cis-tetradec-7-enoyl-[acyl-carrier protein] (n-C14:1) | cytosol | 1.3.1.9 | LUA64_RS09595 [WP_009608782_1] | -
3-oxoacyl-[acyl-carrier-protein] synthase (n-C16:1) | H+ + Malonyl-[acyl-carrier protein] + Cis-tetradec-7-enoyl-[acyl-carrier protein] (n-C14:1) -> 3-oxo-cis-palm-9-eoyl-[acyl-carrier protein] + Acyl carrier protein + CO2 | cytosol | 2.3.1.41 | fabF [WP_009304149_1] or LUA64_RS13325 [WP_009609095_1] | -
3-oxoacyl-[acyl-carrier-protein] reductase (n-C16:1) | 3-oxo-cis-palm-9-eoyl-[acyl-carrier protein] + H+ + NADPH -> (R)-3-hydroxy-cis-palm-9-eoyl-[acyl-carrier protein] + NADP+ | cytosol | 1.1.1.100 | fabG [WP_009304148_1] or LUA64_RS11120 [WP_009306474_1] or LUA64_RS11265 [WP_009306502_1] or WP_015760525.1 or WP_081434191.1 | -
3-hydroxyacyl-[acyl-carrier-protein] dehydratase (n-C16:1) | (R)-3-hydroxy-cis-palm-9-eoyl-[acyl-carrier protein] -> H2O + Trans-3-cis-9-palmitoleoyl-[acyl-carrier protein] | cytosol | 4.2.1.61 | fabZ [WP_009304150_1] | -
Enoyl-[acyl-carrier-protein] reductase (NADH) (n-C16:1) | H+ + NADH + Trans-3-cis-9-palmitoleoyl-[acyl-carrier protein] -> Cis-hexadec-9-enoyl-[acyl-carrier protein] (n-C16:1) + NAD+ | cytosol | 1.3.1.9 | LUA64_RS09595 [WP_009608782_1] | -
D-alanine-D-alanine ligase (reversible) | 2 D-Alanine + ATP <-> ADP + D-Alanyl-D-alanine + H+ + Phosphate | cytosol | 6.3.2.4 | LUA64_RS13960 [WP_009608495_1] or WP_035584523.1 | -
UDP-N-acetylmuramoyl-L-alanyl-D-glutamyl-meso-2,6-diaminopimeloyl-D-alanyl-D-alanine synthetase | D-Alanyl-D-alanine + ATP + UDP-N-acetylmuramoyl-L-alanyl-D-gamma-glutamyl-meso-2,6-diaminopimelate -> ADP + H+ + Phosphate + UDP-N-acetylmuramoyl-L-alanyl-D-glutamyl-meso-2,6-diaminopimeloyl-D-alanyl-D-alanine | cytosol | 6.3.2.10 | WP_015760958.1 | -
Phospho-N-acetylmuramoyl-pentapeptide-transferase (meso-2,6-diaminopimelate) | Undecaprenyl phosphate + UDP-N-acetylmuramoyl-L-alanyl-D-glutamyl-meso-2,6-diaminopimeloyl-D-alanyl-D-alanine -> Undecaprenyl-diphospho-N-acetylmuramoyl-L-alanyl-D-glutamyl-meso-2,6-diaminopimeloyl-D-alanyl-D-alanine + UMP | cytosol | 2.7.8.13 | mraY [WP_009306253_1] | -
UDP-N-acetylglucosamine-N-acetylmuramyl-(pentapeptide)pyrophosphoryl-undecaprenol N-acetylglucosamine transferase | UDP-N-acetyl-D-glucosamine + Undecaprenyl-diphospho-N-acetylmuramoyl-L-alanyl-D-glutamyl-meso-2,6-diaminopimeloyl-D-alanyl-D-alanine -> H+ + Undecaprenyl-diphospho-N-acetylmuramoyl-(N-acetylglucosamine)-L-ala-D-glu-meso-2,6-diaminopimeloyl-D-ala-D-ala + UDP | cytosol | 2.4.1.227 | WP_015760484.1 or WP_015760956.1 | -
Fatty-acid-CoA ligase (decanoate transport via vectoral Co-A coupling) | ATP [cytosol] + CoA [cytosol] + Decanoate (n-C10:0) [periplasm] + H+ [periplasm] -> AMP [cytosol] + Decanoyl-CoA (n-C10:0CoA) [cytosol] + H+ [cytosol] + Diphosphate [cytosol] | several | - | WP_009304369.1 or WP_009609077.1 | -
Fatty-acid-CoA thioesterase (decanoate) | Decanoyl-CoA (n-C10:0CoA) + H2O -> CoA + Decanoate (n-C10:0) + H+ | cytosol | 3.1.2.2 | - | -
Fatty-acid-CoA ligase (dodecanoate transport via vectoral Co-A coupling) | ATP [cytosol] + CoA [cytosol] + Dodecanoate (n-C12:0) [periplasm] + H+ [periplasm] -> AMP [cytosol] + Dodecanoyl-CoA (n-C12:0CoA) [cytosol] + H+ [cytosol] + Diphosphate [cytosol] | several | - | WP_009304369.1 or WP_009609077.1 | -
Fatty-acid-CoA ligase (tetradecanoate transport via vectoral Co-A coupling) | ATP [cytosol] + CoA [cytosol] + H+ [periplasm] + Tetradecanoate (n-C14:0) [periplasm] -> AMP [cytosol] + H+ [cytosol] + Diphosphate [cytosol] + Tetradecanoyl-CoA (n-C14:0CoA) [cytosol] | several | - | WP_009304369.1 or WP_009609077.1 | -
Fatty-acid-CoA thioesterase (tetradecanoate) | H2O + Tetradecanoyl-CoA (n-C14:0CoA) -> CoA + H+ + Tetradecanoate (n-C14:0) | cytosol | 3.1.2.2 | - | -
Fatty-acid-CoA ligase (tetradecenoate transport via vectoral Co-A coupling) | ATP [cytosol] + CoA [cytosol] + H+ [periplasm] + Tetradecenoate (n-C14:1) [periplasm] -> AMP [cytosol] + H+ [cytosol] + Diphosphate [cytosol] + Tetradecenoyl-CoA (n-C14:1CoA) [cytosol] | several | - | WP_009304369.1 or WP_009609077.1 | -
Fatty-acid-CoA ligase (hexadecanoate transport via vectoral Co-A coupling) | ATP [cytosol] + CoA [cytosol] + H+ [periplasm] + Hexadecanoate (n-C16:0) [periplasm] -> AMP [cytosol] + H+ [cytosol] + Palmitoyl-CoA (n-C16:0CoA) [cytosol] + Diphosphate [cytosol] | several | - | WP_009304369.1 or WP_009609077.1 | -
Fatty-acid-CoA thioesterase (hexadecanoate) | H2O + Palmitoyl-CoA (n-C16:0CoA) -> CoA + H+ + Hexadecanoate (n-C16:0) | cytosol | 3.1.2.22 | - | -
Fatty-acid-CoA ligase (hexadecenoate transport via vectoral Co-A coupling) | ATP [cytosol] + CoA [cytosol] + H+ [periplasm] + Hexadecenoate (n-C16:1) [periplasm] -> AMP [cytosol] + H+ [cytosol] + Hexadecenoyl-CoA (n-C16:1CoA) [cytosol] + Diphosphate [cytosol] | several | - | WP_009304369.1 or WP_009609077.1 | -
Fatty-acid-CoA thioesterase (hexadecenoate) | H2O + Hexadecenoyl-CoA (n-C16:1CoA) -> CoA + H+ + Hexadecenoate (n-C16:1) | cytosol | - | - | -
Fatty-acid-CoA ligase (octadecanoate transport via vectoral Co-A coupling) | ATP [cytosol] + CoA [cytosol] + H+ [periplasm] + Octadecanoate (n-C18:0) [periplasm] -> AMP [cytosol] + H+ [cytosol] + Diphosphate [cytosol] + Stearoyl-CoA (n-C18:0CoA) [cytosol] | several | - | WP_009304369.1 or WP_009609077.1 | -
Fatty-acid-CoA ligase (octadecenoate transport via vectoral Co-A coupling) | ATP [cytosol] + CoA [cytosol] + H+ [periplasm] + Octadecenoate (n-C18:1) [periplasm] -> AMP [cytosol] + H+ [cytosol] + Octadecenoyl-CoA (n-C18:1CoA) [cytosol] + Diphosphate [cytosol] | several | - | WP_009304369.1 or WP_009609077.1 | -
Fatty-acid-CoA thioesterase (octadecenoate) | H2O + Octadecenoyl-CoA (n-C18:1CoA) -> CoA + H+ + Octadecenoate (n-C18:1) | cytosol | - | - | -
Fatty-acid-CoA ligase (hexanoate transport via vectoral Co-A coupling) | ATP [cytosol] + CoA [cytosol] + H+ [periplasm] + Hexanoate (n-C6:0) [periplasm] -> AMP [cytosol] + H+ [cytosol] + Hexanoyl-CoA (n-C6:0CoA) [cytosol] + Diphosphate [cytosol] | several | - | WP_009304369.1 or WP_009609077.1 | -
Fatty-acid-CoA ligase (octanoate transport via vectoral Co-A coupling) | ATP [cytosol] + CoA [cytosol] + H+ [periplasm] + Octanoate (n-C8:0) [periplasm] -> AMP [cytosol] + H+ [cytosol] + Octanoyl-CoA (n-C8:0CoA) [cytosol] + Diphosphate [cytosol] | several | - | WP_009304369.1 or WP_009609077.1 | -
Fatty-acid-CoA thioesterase (octanoate) | H2O + Octanoyl-CoA (n-C8:0CoA) -> CoA + H+ + Octanoate (n-C8:0) | cytosol | - | - | -
Glucosamine-1-phosphate N-acetyltransferase | Acetyl-CoA + D-Glucosamine 1-phosphate -> N-Acetyl-D-glucosamine 1-phosphate + CoA + H+ | cytosol | 2.3.1.157 | WP_009306525.1 or WP_015760900.1 or WP_015761172.1 or WP_015761401.1 | -
UDP-N-acetylglucosamine diphosphorylase | N-Acetyl-D-glucosamine 1-phosphate + H+ + UTP -> Diphosphate + UDP-N-acetyl-D-glucosamine | cytosol | 2.7.7.23 | WP_009306525.1 or WP_015760900.1 or WP_015761172.1 or WP_015761401.1 | -
UDP-N-acetylglucosamine:undecaprenylphosphate N-acetylglucosamine -1-phosphate transferase | UDP-N-acetyl-D-glucosamine + Undecaprenyl phosphate -> UMP + Undecaprenyl diphospho N-acetyl-glucosamine | cytosol | - | - | -
UDP-N-acetylglucosamine 1-carboxyvinyltransferase | Phosphoenolpyruvate + UDP-N-acetyl-D-glucosamine -> Phosphate + UDP-N-acetyl-3-O-(1-carboxyvinyl)-D-glucosamine | cytosol | 2.5.1.7 | WP_009304763.1 | -
UDP-N-acetylenolpyruvoylglucosamine reductase | H+ + NADPH + UDP-N-acetyl-3-O-(1-carboxyvinyl)-D-glucosamine -> NADP+ + UDP-N-acetylmuramate | cytosol | 1.3.1.98 | murB [WP_009304418_1] or murB [WP_009306248_1] | -
UDP-N-acetylmuramoyl-L-alanine synthetase | L-Alanine + ATP + UDP-N-acetylmuramate -> ADP + H+ + Phosphate + UDP-N-acetylmuramoyl-L-alanine | cytosol | 6.3.2.8 | WP_009306249.1 | -
UDP-N-acetylmuramoyl-L-alanyl-D-glutamate synthetase | ATP + D-Glutamate + UDP-N-acetylmuramoyl-L-alanine -> ADP + H+ + Phosphate + UDP-N-acetylmuramoyl-L-alanyl-D-glutamate | cytosol | 6.3.2.9 | WP_015760957.1 | -
UDP-N-acetylmuramoyl-L-alanyl-D-glutamyl-meso-2,6-diaminopimelate synthetase | Meso-2,6-Diaminoheptanedioate + ATP + UDP-N-acetylmuramoyl-L-alanyl-D-glutamate -> ADP + H+ + Phosphate + UDP-N-acetylmuramoyl-L-alanyl-D-gamma-glutamyl-meso-2,6-diaminopimelate | cytosol | 6.3.2.13 | LUA64_RS14310 [WP_009305358_1] or WP_015760959.1 | -
Glucose-1-phosphate thymidylyltransferase | DTTP + D-Glucose 1-phosphate + H+ -> DTDPglucose + Diphosphate | cytosol | 2.7.7.24 | WP_015760921.1 or WP_041691731.1 | -
DTDPglucose 4,6-dehydratase | DTDPglucose -> DTDP-4-dehydro-6-deoxy-D-glucose + H2O | cytosol | 4.2.1.46 | WP_009305048.1 or WP_015761164.1 or WP_041691645.1 or WP_049760223.1 | -
DTDP-4-dehydrorhamnose 3,5-epimerase | DTDP-4-dehydro-6-deoxy-D-glucose -> DTDP-4-dehydro-6-deoxy-L-mannose | cytosol | 5.1.3.13 | WP_015760915.1 | -
DTDP-4-dehydrorhamnose reductase | DTDP-4-dehydro-6-deoxy-L-mannose + H+ + NADPH -> DTDP-L-rhamnose + NADP+ | cytosol | 1.1.1.133 | WP_015760920.1 | -
UTP-glucose-1-phosphate uridylyltransferase (irreversible) | D-Glucose 1-phosphate + H+ + UTP -> Diphosphate + UDPglucose | cytosol | 2.7.7.9 | WP_015760899.1 or WP_015760900.1 or WP_015761172.1 or WP_035585712.1 | -
UDPglucose 6-dehydrogenase | H2O + 2 NAD+ + UDPglucose -> 3 H+ + 2 NADH + UDP-D-glucuronate | cytosol | 1.1.1.22 | WP_009306520.1 or WP_009306534.1 | -
Glutamine-fructose-6-phosphate transaminase | D-Fructose 6-phosphate + L-Glutamine -> D-Glucosamine 6-phosphate + L-Glutamate | cytosol | 2.6.1.16 | glmS [WP_015761009_1] | -
Phosphoglucosamine mutase | D-Glucosamine 1-phosphate <-> D-Glucosamine 6-phosphate | cytosol | 5.4.2.10 | glmM [WP_009306448_1] | -
Glutamate racemase | D-Glutamate <-> L-Glutamate | cytosol | 5.1.1.3 | murI [WP_015760861_1] | -
Murein D,D-carboxypeptidase (murein5px4p) (periplasm) | H2O + Two disacharide linked murein units, pentapeptide crosslinked tetrapeptide (A2pm->D-ala) (middle of chain) -> D-Alanine + Two disacharide linked murein units, tetrapeptide corsslinked tetrapeptide (A2pm->D-ala) (middle of chain) | extracellular space | 3.4.16.4 | WP_015760643.1 | -
Murein D,D-carboxypeptidase (murein5px4px4p) (periplasm) | H2O + Three disacharide linked murein units (pentapeptide crosslinked tetrapeptide (A2pm->D-ala) tetrapeptide corsslinked tetrapeptide (A2pm->D-ala)) (middle of chain) -> D-Alanine + Three disacharide linked murein units (tetrapeptide crosslinked tetrapeptide (A2pm->D-ala) & tetrapeptide corsslinked tetrapeptide (A2pm->D-ala)) (middle of chain) | extracellular space | 3.4.16.4 | WP_015760643.1 | -
Murein D,D-carboxypeptidase (murein5p5p) (periplasm) | H2O + Two linked disacharide pentapeptide murein units (uncrosslinked, middle of chain) -> D-Alanine + Two linked disacharide pentapeptide and tetrapeptide murein units (uncrosslinked, middle of chain) | extracellular space | 3.4.16.4 | WP_015760643.1 | -
Murein D,D-carboxypeptidase (murein5p4p) (periplasm) | H2O + Two linked disacharide pentapeptide and tetrapeptide murein units (uncrosslinked, middle of chain) -> D-Alanine + Two linked disacharide tetrapeptide murein units (uncrosslinked, middle of chain) | extracellular space | 3.4.16.4 | WP_015760643.1 | -
Murein D,D-carboxypeptidase (murein5p3p) (periplasm) | H2O + Two linked disacharide pentapeptide and tripeptide murein units (uncrosslinked, middle of chain) -> D-Alanine + Two linked disacharide tetrapeptide and tripeptide murein units (uncrosslinked, middle of chain) | extracellular space | 3.4.16.4 | WP_015760643.1 | -
Undecaprenyl-diphosphatase | H2O + Undecaprenyl diphosphate -> H+ + Phosphate + Undecaprenyl phosphate | cytosol | - | LUA64_RS04440 [WP_009304915_1] or WP_009307006.1 | -
Undecaprenyl phosphate 4-amino-4-deoxy L-arabinose synthase | Undecaprenyl phosphate + Uridine 5''-diphospho-{beta}-4-deoxy-4-amino-L-arabinose -> Undecaprenyl phosphate-4-amino-4-deoxy-L-arabinose + UDP | cytosol | - | - | -
Undecaprenyl-diphosphatase (periplasm) | H2O + Undecaprenyl diphosphate -> H+ + Phosphate + Undecaprenyl phosphate | periplasm | - | WP_009307006.1 | -
UDPgalactopyranose mutase | UDPgalactose -> UDP-D-galacto-1,4-furanose | cytosol | 5.4.99.9 | WP_015760746.1 | -

Genes: fabZ, fabG, LUA64_RS11120, LUA64_RS11265, WP_015760525.1, WP_081434191.1, fabF, LUA64_RS13325, WP_009306847.1, LUA64_RS13960, WP_035584523.1, LUA64_RS09595, WP_009304369.1, WP_009609077.1, WP_009306525.1, WP_015760900.1, WP_015761172.1, WP_015761401.1, WP_015760921.1, WP_041691731.1, WP_015760899.1, WP_035585712.1, glmS, murI, WP_015760643.1, mraY, glmM, WP_015760915.1, WP_015760920.1, WP_009305048.1, WP_015761164.1, WP_041691645.1, WP_049760223.1, LUA64_RS14310, WP_015760959.1, WP_009304763.1, WP_015760484.1, WP_015760956.1, WP_015760957.1, WP_009306249.1, murB, LUA64_RS04440, WP_009307006.1, WP_015760746.1, WP_009306520.1, WP_009306534.1, WP_015760958.1